Transport, Inner Membrane in Aerococcus christensenii CCUG28831
Subsystem of EMBL GEMs Aerococcus christensenii CCUG28831, a genome-scale metabolic model of Aerococcus christensenii CCUG28831. It holds 41 reactions and 8 genes.
The model file names no subsystems; reactions are grouped by the subsystem or pathway that their identifiers have in BiGG, VMH, KEGG or MetaCyc, so a group may be only a fragment of its pathway.

1. 2-Acyl-sn-glycero-3-phosphatidate (n-C12:0) transporter via facilitated diffusion (periplasm) (2AGPA120tipp)
   2-dodecanoyl-sn-glycerol 3-phosphate [periplasm] → 2-dodecanoyl-sn-glycerol 3-phosphate [cytosol]

2. 2-Acyl-sn-glycero-3-phosphoethanolamine (n-C14:0) transporter via facilitated diffusion (periplasm) (2AGPE140tipp)
   2-Acyl-sn-glycero-3-phosphoethanolamine (n-C14:0) [periplasm] → 2-Acyl-sn-glycero-3-phosphoethanolamine (n-C14:0) [cytosol]

3. 2-Acyl-sn-glycero-3-phosphoethanolamine (n-C14:1) transporter via facilitated diffusion (periplasm) (2AGPE141tipp)
   2-Acyl-sn-glycero-3-phosphoethanolamine (n-C14:1) [periplasm] → 2-Acyl-sn-glycero-3-phosphoethanolamine (n-C14:1) [cytosol]

4. 2-Acyl-sn-glycero-3-phosphoethanolamine (n-C16:0) transporter via facilitated diffusion (periplasm) (2AGPE160tipp)
   2-Acyl-sn-glycero-3-phosphoethanolamine (n-C16:0) [periplasm] → 2-Acyl-sn-glycero-3-phosphoethanolamine (n-C16:0) [cytosol]

5. 2-Acyl-sn-glycero-3-phosphoethanolamine (n-C16:1) transporter via facilitated diffusion (periplasm) (2AGPE161tipp)
   2-Acyl-sn-glycero-3-phosphoethanolamine (n-C16:1) [periplasm] → 2-Acyl-sn-glycero-3-phosphoethanolamine (n-C16:1) [cytosol]

6. 2-Acyl-sn-glycero-3-phosphoethanolamine (n-C18:0) transporter via facilitated diffusion (periplasm) (2AGPE180tipp)
   2-Acyl-sn-glycero-3-phosphoethanolamine (n-C18:0) [periplasm] → 2-Acyl-sn-glycero-3-phosphoethanolamine (n-C18:0) [cytosol]

7. 2-Acyl-sn-glycero-3-phosphoethanolamine (n-C18:1) transporter via facilitated diffusion (periplasm) (2AGPE181tipp)
   2-Acyl-sn-glycero-3-phosphoethanolamine (n-C18:1) [periplasm] → 2-Acyl-sn-glycero-3-phosphoethanolamine (n-C18:1) [cytosol]

8. 3OXOADPt LPAREN pp RPAREN (3OXOADPt_pp)
   H+ [periplasm] + 3-Oxoadipate [periplasm] ⇌ H+ [cytosol] + 3-Oxoadipate [cytosol]

9. L-ascorbate transport via PEP:Pyr PTS (periplasm) (ASCBptspp)
   Phosphoenolpyruvate [cytosol] + L-Ascorbate [periplasm] → L-ascorbate-6-phosphate [cytosol] + Pyruvate [cytosol]

10. D-gluconate transport via proton symport, reversible (periplasm) (GLCNt2rpp)
   D-Gluconate [periplasm] + H+ [periplasm] ⇌ D-Gluconate [cytosol] + H+ [cytosol]
   Genes: AWM71_RS04985

11. D-glucuronate transport via proton symport, reversible (periplasm) (GLCURt2rpp)
   D-Glucuronate [periplasm] + H+ [periplasm] ⇌ D-Glucuronate [cytosol] + H+ [cytosol]
   Genes: AWM71_RS07695

12. Sn-Glycerol 3-phosphate transport via ABC system (periplasm) (GLYC3Pabcpp), EC 3.6.3.20
   ATP [cytosol] + H2O [cytosol] + Glycerol 3-phosphate [periplasm] → ADP [cytosol] + Glycerol 3-phosphate [cytosol] + H+ [cytosol] + Phosphate [cytosol]

13. H2O transport via diffusion (periplasm) (H2Otpp)
   H2O [periplasm] ⇌ H2O [cytosol]
   Genes: none (spontaneous)

14. Hexanoate transport via proton symport, reversible (periplasm) (HEXt2rpp)
   H+ [periplasm] + Hexanoate (n-C6:0) [periplasm] ⇌ H+ [cytosol] + Hexanoate (n-C6:0) [cytosol]

15. L-isoleucine reversible transport via proton symport (periplasm) (ILEt2rpp)
   H+ [periplasm] + L-Isoleucine [periplasm] ⇌ H+ [cytosol] + L-Isoleucine [cytosol]
   Genes: brnQ

16. L-leucine reversible transport via proton symport (periplasm) (LEUt2rpp)
   H+ [periplasm] + L-Leucine [periplasm] ⇌ H+ [cytosol] + L-Leucine [cytosol]
   Genes: brnQ

17. Phosphatidate transport via ABC system (n-C12:0, periplasm) (PA120abcpp)
   ATP [cytosol] + H2O [cytosol] + 1,2-didodecanoyl-sn-glycerol 3-phosphate [cytosol] → ADP [cytosol] + H+ [cytosol] + Phosphate [cytosol] + 1,2-didodecanoyl-sn-glycerol 3-phosphate [periplasm]
   Genes: AWM71_RS00555

18. Phosphatidate transport via ABC system (n-C14:0, periplasm) (PA140abcpp)
   ATP [cytosol] + H2O [cytosol] + 1,2-ditetradecanoyl-sn-glycerol 3-phosphate [cytosol] → ADP [cytosol] + H+ [cytosol] + Phosphate [cytosol] + 1,2-ditetradecanoyl-sn-glycerol 3-phosphate [periplasm]
   Genes: AWM71_RS00555

19. Phosphatidate transport via ABC system (n-C16:0, periplasm) (PA160abcpp)
   ATP [cytosol] + H2O [cytosol] + 1,2-dihexadecanoyl-sn-glycerol 3-phosphate [cytosol] → ADP [cytosol] + H+ [cytosol] + Phosphate [cytosol] + 1,2-dihexadecanoyl-sn-glycerol 3-phosphate [periplasm]
   Genes: AWM71_RS00555

20. Phosphatidate transport via ABC system (n-C16:1, periplasm) (PA161abcpp)
   ATP [cytosol] + H2O [cytosol] + 1,2-dihexadec-9-enoyl-sn-glycerol 3-phosphate [cytosol] → ADP [cytosol] + H+ [cytosol] + Phosphate [cytosol] + 1,2-dihexadec-9-enoyl-sn-glycerol 3-phosphate [periplasm]
   Genes: AWM71_RS00555

21. Phosphatidate transport via ABC system (n-C18:0, periplasm) (PA180abcpp)
   ATP [cytosol] + H2O [cytosol] + 1,2-dioctadecanoyl-sn-glycerol 3-phosphate [cytosol] → ADP [cytosol] + H+ [cytosol] + Phosphate [cytosol] + 1,2-dioctadecanoyl-sn-glycerol 3-phosphate [periplasm]
   Genes: AWM71_RS00555

22. Phosphatidate transport via ABC system (n-C18:1, periplasm) (PA181abcpp)
   ATP [cytosol] + H2O [cytosol] + 1,2-dioctadec-11-enoyl-sn-glycerol 3-phosphate [cytosol] → ADP [cytosol] + H+ [cytosol] + Phosphate [cytosol] + 1,2-dioctadec-11-enoyl-sn-glycerol 3-phosphate [periplasm]
   Genes: AWM71_RS00555

23. Phosphatidylethanolamine transport via ABC system (n-C12:0, periplasm) (PE120abcpp)
   ATP [cytosol] + H2O [cytosol] + Phosphatidylethanolamine (didodecanoyl, n-C12:0) [cytosol] → ADP [cytosol] + H+ [cytosol] + Phosphate [cytosol] + Phosphatidylethanolamine (didodecanoyl, n-C12:0) [periplasm]
   Genes: AWM71_RS00555

24. Phosphatidylethanolamine transport via ABC system (n-C14:0, periplasm) (PE140abcpp)
   ATP [cytosol] + H2O [cytosol] + Phosphatidylethanolamine (ditetradecanoyl, n-C14:0) [cytosol] → ADP [cytosol] + H+ [cytosol] + Phosphate [cytosol] + Phosphatidylethanolamine (ditetradecanoyl, n-C14:0) [periplasm]
   Genes: AWM71_RS00555

25. Phosphatidylethanolamine transport via ABC system (n-C14:1, periplasm) (PE141abcpp)
   ATP [cytosol] + H2O [cytosol] + Phosphatidylethanolamine (ditetradec-7-enoyl, n-C14:1) [cytosol] → ADP [cytosol] + H+ [cytosol] + Phosphate [cytosol] + Phosphatidylethanolamine (ditetradec-7-enoyl, n-C14:1) [periplasm]
   Genes: AWM71_RS00555

26. Phosphatidylethanolamine transport via ABC system (n-C16:0, periplasm) (PE160abcpp)
   ATP [cytosol] + H2O [cytosol] + Phosphatidylethanolamine (dihexadecanoyl, n-C16:0) [cytosol] → ADP [cytosol] + H+ [cytosol] + Phosphate [cytosol] + Phosphatidylethanolamine (dihexadecanoyl, n-C16:0) [periplasm]
   Genes: AWM71_RS00555

27. Phosphatidylethanolamine transport via ABC system (n-C16:1, periplasm) (PE161abcpp)
   ATP [cytosol] + H2O [cytosol] + Phosphatidylethanolamine (dihexadec-9enoyl, n-C16:1) [cytosol] → ADP [cytosol] + H+ [cytosol] + Phosphate [cytosol] + Phosphatidylethanolamine (dihexadec-9enoyl, n-C16:1) [periplasm]
   Genes: AWM71_RS00555

28. Phosphatidylethanolamine transport via ABC system (n-C18:0, periplasm) (PE180abcpp)
   ATP [cytosol] + H2O [cytosol] + Phosphatidylethanolamine (dioctadecanoyl, n-C18:0) [cytosol] → ADP [cytosol] + H+ [cytosol] + Phosphate [cytosol] + Phosphatidylethanolamine (dioctadecanoyl, n-C18:0) [periplasm]
   Genes: AWM71_RS00555

29. Phosphatidylethanolamine transport via ABC system (n-C18:1, periplasm) (PE181abcpp)
   ATP [cytosol] + H2O [cytosol] + Phosphatidylethanolamine (dioctadec-11-enoyl, n-C18:1) [cytosol] → ADP [cytosol] + H+ [cytosol] + Phosphate [cytosol] + Phosphatidylethanolamine (dioctadec-11-enoyl, n-C18:1) [periplasm]
   Genes: AWM71_RS00555

30. Putrescine transport via ABC system (periplasm) (PTRCabcpp), EC 3.6.3.31
   ATP [cytosol] + H2O [cytosol] + Putrescine [periplasm] → ADP [cytosol] + H+ [cytosol] + Phosphate [cytosol] + Putrescine [cytosol]
   Genes: WP_082632763.1

31. L-serine via sodium symport (periplasm) (SERt4pp)
   Sodium [periplasm] + L-Serine [periplasm] → Sodium [cytosol] + L-Serine [cytosol]
   Genes: AWM71_RS03460

32. L-valine reversible transport via proton symport (periplasm) (VALt2rpp)
   H+ [periplasm] + L-Valine [periplasm] ⇌ H+ [cytosol] + L-Valine [cytosol]
   Genes: brnQ

33. Citrate transport out via proton antiport (periplasm) (CITt3pp)
   Citrate [cytosol] + H+ [periplasm] → H+ [cytosol] + Citrate [periplasm]

34. Citrate transport via succinate antiport (periplasm) (CITt7pp)
   Succinate [cytosol] + Citrate [periplasm] → Citrate [cytosol] + Succinate [periplasm]
   Genes: AWM71_RS00065

35. Succintate transport via proton symport (3 H) (periplasm) (SUCCt2_3pp)
   3 H+ [periplasm] + Succinate [periplasm] → 3 H+ [cytosol] + Succinate [cytosol]

36. D-arabinose transport via proton symport (periplasm) (DARBt2rpp)
   H+ [periplasm] + D Arabinose [periplasm] → H+ [cytosol] + D Arabinose [cytosol]

37. D-arabinose transport via proton antiport (periplasm) (DARBt3ipp)
   H+ [periplasm] + D Arabinose [cytosol] → H+ [cytosol] + D Arabinose [periplasm]
   Genes: AWM71_RS03675

38. Glutathione export via ABC system (cytoplasm to periplasm) (GTHRDabc2pp)
   ATP [cytosol] + Reduced glutathione [cytosol] + H2O [cytosol] → ADP [cytosol] + H+ [cytosol] + Phosphate [cytosol] + Reduced glutathione [periplasm]
   Genes: AWM71_RS00555

39. Reduced glutathione via ABC system (periplasm) (GTHRDabcpp)
   ATP [cytosol] + H2O [cytosol] + Reduced glutathione [periplasm] → ADP [cytosol] + Reduced glutathione [cytosol] + H+ [cytosol] + Phosphate [cytosol]

40. L-threonine efflux transport via proton antiport (periplasm) (THRt2pp)
   L-Threonine [cytosol] + H+ [periplasm] → H+ [cytosol] + L-Threonine [periplasm]

41. L-threonine  via sodium symport (periplasm) (THRt4pp)
   Sodium [periplasm] + L-Threonine [periplasm] → Sodium [cytosol] + L-Threonine [cytosol]
   Genes: AWM71_RS03460

Genes: AWM71_RS00065, AWM71_RS03675, AWM71_RS04985, AWM71_RS07695, AWM71_RS00555, brnQ, WP_082632763.1, AWM71_RS03460